Peptidoglycan biosynthesis in an organism or community that the file does not name
Subsystem of TBepi2973_SEED_model (celawson87/reverseEcology), a genome-scale metabolic model of an organism or community that the file does not name. It holds 5 reactions and 3 genes.
The model file names no subsystems; reactions are grouped by the subsystem or pathway that their identifiers have in BiGG, VMH, KEGG or MetaCyc, so a group may be only a fragment of its pathway.

- Bactoprenyl diphosphate + H2O => H+ + Phosphate + Undecaprenylphosphate in the cytosol_0. Undecaprenyl-diphosphate phosphohydrolase (EC 3.6.1.27), encoded by TBepi2973_CDS_1349.
- UDP-N-acetylmuramoyl-L-alanyl-D-glutamyl-6-carboxy-L-lysyl-D-alanyl- D-alanine + Undecaprenylphosphate <=> Undecaprenyl-diphospho-N-acetylmuramoyl-L-alanyl-D-glutamyl-meso-2-6-diaminopimeloyl-D-alanyl-D-alanine + UMP in the cytosol_0. UDPMurAc(oyl-L-Ala-D-gamma-Glu-L-Lys-D-Ala-D-Ala):undecaprenyl- (EC 2.7.8.13), encoded by TBepi2973_CDS_1638.
- UDPMurAc(oyl-L-Ala-D-gamma-Glu-L-Lys-D-Ala-D-Ala) + Undecaprenylphosphate <=> UMP + MurAc(oyl-L-Ala-D-gamma-Glu-L-Lys-D-Ala-D-Ala)-diphospho- undecaprenol in the cytosol_0. UDPMurAc(oyl-L-Ala-D-gamma-Glu-L-Lys-D-Ala-D-Ala):undecaprenyl- (EC 2.7.8.13), encoded by TBepi2973_CDS_1638.
- MurAc(oyl-L-Ala-D-gamma-Glu-L-Lys-D-Ala-D-Ala)-diphospho- undecaprenol + UDP-N-acetylglucosamine <=> UDP + Undecaprenyl-diphospho-N-acetylmuramoyl-(N-acetylglucosamine)-L-alanyl-gamma-D-glutamyl-L-lysyl-D-alanyl-D-alanine in the cytosol_0. UDP-N-acetylglucosamine-N-acetylmuramyl-(pentapeptide)pyrophosphoryl-undecaprenol N-acetylglucosamine transferase (EC 2.4.1.227), encoded by TBepi2973_CDS_1640.
- Undecaprenyl-diphospho-N-acetylmuramoyl-L-alanyl-D-glutamyl-meso-2-6-diaminopimeloyl-D-alanyl-D-alanine + UDP-N-acetylglucosamine <=> UDP + Undecaprenyl-diphospho-N-acetylmuramoyl--N-acetylglucosamine-L-ala-D-glu-meso-2-6-diaminopimeloyl-D-ala-D-ala in the cytosol_0. UDP-N-acetylglucosamine-N-acetylmuramyl-(pentapeptide)pyrophosphoryl-undecaprenol N-acetylglucosamine transferase (EC 2.4.1.227), encoded by TBepi2973_CDS_1640.